Nucleotide metabolism - Sphingomonas sp. J315
KEGG pathway spjn01232
Organism: Sphingomonas sp. J315 (Prokaryotes > Bacteria > Alphaproteobacteria > Sphingomonas)
The steps and any description are KEGG's general ones. This genome's genes are matched to them by orthology.
Only part of this genome's gene assignments is listed here.
Class: Pathway map

Adenine ribonucleotide biosynthesis, IMP => ADP,ATP (module M00049, complete in this genome)
1) IMP => N6-(1,2-Dicarboxyethyl)-AMP. Reaction R01135.
2) N6-(1,2-Dicarboxyethyl)-AMP => AMP. N6-(1,2-Dicarboxyethyl)-AMP <=> Fumarate + AMP (R01083, EC 4.3.2.2). Catalysed by adenylosuccinate lyase: purB (LRS08_03490).
3) AMP <=> ADP. Reaction R00127 or R00333.
4) ADP <=> ATP. ATP + NDP <=> ADP + Nucleoside triphosphate (R00331, EC 2.7.4.6). Catalysed by nucleoside-diphosphate kinase: ndk (LRS08_13915).

Deoxyribonucleotide biosynthesis, ADP/GDP/CDP/UDP => dATP/dGTP/dCTP/dUTP (module M00053, partly present)
1) ADP => dADP. Reaction R02017.
2) dADP <=> dATP. ATP + dADP <=> ADP + dATP (R01137, EC 2.7.4.6). Catalysed by nucleoside-diphosphate kinase: ndk.
3) New starting compound: GDP => dGDP. Reaction R02019.
4) dGDP <=> dGTP. ATP + dGDP <=> ADP + dGTP (R01857, EC 2.7.4.6). Catalysed by nucleoside-diphosphate kinase: ndk.
5) New starting compound: CDP => dCDP. Reaction R02024.
6) dCDP <=> dCTP. ATP + dCDP <=> ADP + dCTP (R02326, EC 2.7.4.6). Catalysed by nucleoside-diphosphate kinase: ndk.
7) New starting compound: UDP <=> dUDP. Reaction R02018.
8) dUDP <=> dUTP. ATP + dUDP <=> ADP + dUTP (R02331, EC 2.7.4.6). Catalysed by nucleoside-diphosphate kinase: ndk.

Pyrimidine deoxyribonucleotide biosynthesis, UDP => dTTP (module M00938, partly present)
1) UDP <=> dUDP. Reaction R02018.
2) dUDP <=> dUTP. Reaction R02331 (ndk), as in step 8 of module M00053.
3) dUTP => dUMP. dUTP + H2O <=> dUMP + Diphosphate (R02100, EC 3.6.1.23). Catalysed by dUTP diphosphatase: dut (LRS08_16375).
4) dUMP => dTMP. Reaction R02101 or R06613.
5) dTMP => dTDP. ATP + dTMP <=> ADP + dTDP (R02094, EC 2.7.4.9). Catalysed by dTMP kinase: tmk (LRS08_18950).
6) dTDP <=> dTTP. ATP + dTDP <=> ADP + dTTP (R02093, EC 2.7.4.6). Catalysed by nucleoside-diphosphate kinase: ndk.

Guanine ribonucleotide biosynthesis, IMP => GDP,GTP (module M00050, partly present)
1) IMP => Xanthosine 5'-phosphate. Reaction R01130.
2) Xanthosine 5'-phosphate => GMP. ATP + Xanthosine 5'-phosphate + Ammonia <=> AMP + Diphosphate + GMP (R01230, EC 6.3.5.2). Catalysed by GMP synthase (glutamine-hydrolysing): guaA (LRS08_19345). Alternatively: ATP + Xanthosine 5'-phosphate + L-Glutamine + H2O <=> AMP + Diphosphate + GMP + L-Glutamate (R01231, EC 6.3.5.2). Catalysed by GMP synthase (glutamine-hydrolysing): guaA.
3) GMP <=> GDP. Reaction R00332.
4) GDP <=> GTP. ATP + GDP <=> ADP + GTP (R00330, EC 2.7.4.6). Catalysed by nucleoside-diphosphate kinase: ndk.

Further reactions
- Hypoxanthine => Xanthine. Hypoxanthine + NAD+ + H2O <=> Xanthine + NADH + H+ (R01768, EC 1.17.1.4). Catalysed by xanthine dehydrogenase YagT iron-sulfur-binding subunit: paoA (LRS08_05135), paoA (LRS08_05330).
- UDP <=> UTP. ATP + UDP <=> ADP + UTP (R00156, EC 2.7.4.6). Catalysed by nucleoside-diphosphate kinase: ndk.
- CTP <=> CDP. ATP + CDP <=> ADP + CTP (R00570, EC 2.7.4.6). Catalysed by nucleoside-diphosphate kinase: ndk.
- dUMP => dUDP. ATP + dUMP <=> ADP + dUDP (R02098, EC 2.7.4.9). Catalysed by dTMP kinase: tmk.
- dCTP => dUTP. dCTP + H2O <=> dUTP + Ammonia (R02325, EC 3.5.4.13). Catalysed by dCTP deaminase: dcd (LRS08_12065).
- dTTP => dTMP. dTTP + H2O <=> dTMP + Diphosphate (R11323, EC 3.6.1.9). Catalysed by nucleoside triphosphate diphosphatase: mazG (LRS08_18915).
- ATP => AMP. ATP + H2O <=> AMP + Diphosphate (R00087, EC 3.6.1.9). Catalysed by nucleoside triphosphate diphosphatase: mazG.
- GTP => GMP. GTP + H2O <=> GMP + Diphosphate (R00426, EC 3.6.1.9). Catalysed by nucleoside triphosphate diphosphatase: mazG.
- UTP => UMP. UTP + H2O <=> UMP + Diphosphate (R00662, EC 3.6.1.9). Catalysed by nucleoside triphosphate diphosphatase: mazG.
- CTP => CMP. CTP + H2O <=> CMP + Diphosphate (R00515, EC 3.6.1.9). Catalysed by nucleoside triphosphate diphosphatase: mazG.
- dIDP <=> dITP. ATP + dIDP <=> ADP + dITP (R03530, EC 2.7.4.6). Catalysed by nucleoside-diphosphate kinase: ndk.
- IDP <=> ITP. ATP + IDP <=> ADP + ITP (R00722, EC 2.7.4.6). Catalysed by nucleoside-diphosphate kinase: ndk.

Modules complete in this genome
- Adenine ribonucleotide biosynthesis, IMP => ADP,ATP (M00049)
